Cardiolipin Biosynthesis CL(10:0/i-13:0/14:0/i-17:0) (SMP0180647, PW182339)

Organism: Homo sapiens
Category: Metabolite Pathway / Metabolic

Summary:
Cardiolipin (CL) is an important component of the inner mitochondrial membrane where it constitutes about 20% of the total lipid composition. It is essential for the optimal function of numerous enzymes that are involved in mitochondrial energy metabolism (Wikipedia). Cardiolipin biosynthesis occurs mainly in the mitochondria, but there also exists an alternative synthesis route for CDP-diacylglycerol that takes place in the endoplasmic reticulum. This second route may supplement this pathway. All membrane-localized enzymes are coloured dark green in the image. First, dihydroxyacetone phosphate (or glycerone phosphate) from glycolysis is used by the cytosolic enzyme glycerol-3-phosphate dehydrogenase [NAD(+)] to synthesize sn-glycerol 3-phosphate. Second, the mitochondrial outer membrane enzyme glycerol-3-phosphate acyltransferase esterifies an acyl-group to the sn-1 position of sn-glycerol 3-phosphate to form 1-acyl-sn-glycerol 3-phosphate (lysophosphatidic acid or LPA). Third, the enzyme 1-acyl-sn-glycerol-3-phosphate acyltransferase converts LPA into phosphatidic acid (PA or 1,2-diacyl-sn-glycerol 3-phosphate) by esterifying an acyl-group to the sn-2 position of the glycerol backbone. PA is then transferred to the inner mitochondrial membrane to continue cardiolipin synthesis. Fourth, magnesium-dependent phosphatidate cytidylyltransferase catalyzes the conversion of PA into CDP-diacylglycerol. Fifth, CDP-diacylglycerol--glycerol-3-phosphate 3-phosphatidyltransferase synthesizes phosphatidylglycerophosphate (PGP). Sixth, phosphatidylglycerophosphatase and protein-tyrosine phosphatase dephosphorylates PGP to form phosphatidylglycerol (PG). Last, cardiolipin synthase catalyzes the synthesis of cardiolipin by transferring a phosphatidyl group from a second CDP-diacylglycerol to PG. It requires a divalent metal cation cofactor.

Reactions among these elements:
1. Dihydroxyacetone phosphate + NADH => Glycerol 3-phosphate + NAD; catalysed by Glycerol-3-phosphate dehydrogenase [NAD(+)], cytoplasmic (GPD1)
2. Decanoyl-CoA + Glycerol 3-phosphate => Coenzyme A + LysoPA(10:0/0:0); catalysed by Glycerol-3-phosphate acyltransferase (GPAM), glycerol-3-phosphate acyltransferase
3. LysoPA(10:0/0:0) + Isotridecanoyl-CoA => Coenzyme A + PA(10:0/i-13:0); catalysed by 1-Acyl-sn-glycerol-3-phosphate acyltransferase epsilon

Proteins:
Glycerol-3-phosphate dehydrogenase [NAD(+)], cytoplasmic (GPD1, P21695); 1-Acyl-sn-glycerol-3-phosphate acyltransferase epsilon (AGPAT5, Q9NUQ2); Phosphatidate cytidylyltransferase 2 (CDS2, O95674); CDP-diacylglycerol--glycerol-3-phosphate 3-phosphatidyltransferase, mitochondrial (PGS1, Q32NB8); Phosphatidylglycerophosphatase and protein-tyrosine phosphatase 1 (PTPMT1, Q8WUK0); Cardiolipin synthase (CRLS1, Q9UJA2); Glycerol-3-phosphate acyltransferase

Genes in the diagram:
GPAM

Metabolites:
Coenzyme A; Cytidine monophosphate; Cytidine triphosphate; Decanoyl-CoA; Dihydroxyacetone phosphate; Glycerol 3-phosphate; Hydrogen Ion; Isotridecanoyl-CoA; LysoPA(10:0/0:0); NAD; NADH; PA(10:0/i-13:0); PG(16:0/16:0); Phosphate; Pyrophosphate; Water

References:
PMID 16678169, PMID 21173190, PMID 22409430, PMID 18238778, PMID 16460752, PMID 24549054, PMID 7772607, PMID 14702039, PMID 17974005